Ether lipid metabolism - Acidovorax carolinensis P4
KEGG pathway acip00565
Organism: Acidovorax carolinensis P4 (Prokaryotes > Bacteria > Betaproteobacteria > Acidovorax)
Projected from a reference pathway through KEGG orthologs, so not all of it need apply to this organism.
Only part of this genome's gene assignments is listed here.
Class: Metabolism > Lipid metabolism

Reactions
- O-1-Alk-1-enyl-2-acyl-sn-glycero-3-phosphoethanolamine => 1-(1-Alkenyl)-sn-glycero-3-phosphoethanolamine. O-1-Alk-1-enyl-2-acyl-sn-glycero-3-phosphoethanolamine + H2O <=> 1-(1-Alkenyl)-sn-glycero-3-phosphoethanolamine + Carboxylate (R07379, EC 3.1.1.4). Catalysed by phospholipase A1/A2: CBP36_16915.
- 1-Radyl-2-acyl-sn-glycero-3-phosphocholine => 1-Organyl-2-lyso-sn-glycero-3-phosphocholine. 1-Radyl-2-acyl-sn-glycero-3-phosphocholine + H2O <=> 1-Organyl-2-lyso-sn-glycero-3-phosphocholine + Carboxylate (R07387, EC 3.1.1.4). Catalysed by phospholipase A1/A2: CBP36_16915.
